One subsystem of Generic genome-scale metabolic model of Homo sapiens (QuantitativeBiology/ai-hackathon-humangem), a genome-scale metabolic model of Homo sapiens: 32 reactions and 6 genes.

1. fatty-acid synthase system (acetyl-[ACP]), EC 2.3.1.85, 2.3.1.179
   acetyl-[ACP] + H+ + malonyl-[ACP] => [ACP] + acetoacetyl-[ACP] + CO2  (cytosol)
   Genes: OXSM or FASN
   Evidence: PMID 11750882, 4452359, 6137188, 7567999, 7834997, 8962082

2. (3R)-3-hydroxybutanoyl-[acyl-carrier protein]:NADP+ oxidoreductase, EC 2.3.1.85, 2.3.1.86, 1.1.1.100
   acetoacetyl-[ACP] + H+ + NADPH => (R)-3-hydroxybutanoyl-[ACP] + NADP+  (cytosol)
   Genes: FASN
   Evidence: PMID 11750882, 4452359, 6137188, 7567999, 7834997, 8962082

3. (3R)-3-hydroxybutanoyl-[acyl-carrier-protein] hydro-lyase, EC 2.3.1.85, 4.2.1.59
   (R)-3-hydroxybutanoyl-[ACP] => but-2-enoyl-[ACP] + H2O  (cytosol)
   Genes: FASN
   Evidence: PMID 6137188, 8962082

4. butyryl-[acp]:NADP+ trans-2-oxidoreductase, EC 2.3.1.85, 1.3.1.39
   but-2-enoyl-[ACP] + H+ + NADPH => butyryl-[ACP] + NADP+  (cytosol)
   Genes: PECR or MECR or FASN

5. fatty-acid synthase system (butyryl-[ACP]), EC 2.3.1.85, 2.3.1.41, 2.3.1.179
   butyryl-[ACP] + H+ + malonyl-[ACP] => [ACP] + 3-oxohexanoyl-[ACP] + CO2  (cytosol)
   Genes: OXSM or FASN
   Evidence: PMID 11750882, 4452359, 6137188, 7567999, 7834997, 8962082

6. (3R)-3-hydroxyhexanoyl-[acyl-carrier-protein]:NADP+ oxidoreductase, EC 2.3.1.85, 2.3.1.86, 1.1.1.100
   3-oxohexanoyl-[ACP] + H+ + NADPH => D-3-hydroxyhexanoyl-[ACP] + NADP+  (cytosol)
   Genes: FASN
   Evidence: PMID 11750882, 4452359, 6137188, 7567999, 7834997, 8962082

7. (3R)-3-hydroxybutanoyl-[acyl-carrier-protein] hydro-lyase, EC 2.3.1.85, 4.2.1.59
   D-3-hydroxyhexanoyl-[ACP] => (2E)-hexenoyl-[ACP] + H2O  (cytosol)
   Genes: FASN
   Evidence: PMID 7567999

8. hexanoyl-[acp]:NADP+ trans-2-oxidoreductase, EC 2.3.1.85, 1.3.1.39
   (2E)-hexenoyl-[ACP] + H+ + NADPH => hexanoyl-[ACP] + NADP+  (cytosol)
   Genes: FASN
   Evidence: PMID 7567999

9. fatty-acid synthase system (hexanoyl-[ACP]), EC 2.3.1.85, 2.3.1.41, 2.3.1.179
   H+ + hexanoyl-[ACP] + malonyl-[ACP] => [ACP] + 3-oxooctanoyl-[ACP] + CO2  (cytosol)
   Genes: OXSM or FASN
   Evidence: PMID 11750882, 4452359, 6137188, 7567999, 7834997, 8962082

10. (3R)-3-hydroxyoctanoyl-[acyl-carrier-protein]:NADP+ oxidoreductase, EC 2.3.1.85, 2.3.1.86, 1.1.1.100
   3-oxooctanoyl-[ACP] + H+ + NADPH => (R)-3-hydroxyoctanoyl-[ACP] + NADP+  (cytosol)
   Genes: FASN
   Evidence: PMID 11750882, 4452359, 6137188, 7567999, 7834997, 8962082

11. (3R)-3-hydroxyoctanoyl-[acyl-carrier-protein] hydro-lyase, EC 2.3.1.85, 4.2.1.59
   (R)-3-hydroxyoctanoyl-[ACP] => (2E)-octenoyl-[ACP] + H2O  (cytosol)
   Genes: FASN
   Evidence: PMID 7567999

12. octanoyl-[acp]:NADP+ trans-2-oxidoreductase, EC 2.3.1.85, 1.3.1.39
   (2E)-octenoyl-[ACP] + H+ + NADPH => NADP+ + octanoyl-[ACP]  (cytosol)
   Genes: FASN
   Evidence: PMID 7567999

13. fatty-acid synthase system (malonyl-[ACP]), EC 2.3.1.85, 2.3.1.41, 2.3.1.179
   H+ + malonyl-[ACP] + octanoyl-[ACP] => [ACP] + 3-oxodecanoyl-[ACP] + CO2  (cytosol)
   Genes: OXSM or FASN
   Evidence: PMID 11750882, 4452359, 6137188, 7567999, 7834997, 8962082

14. (3R)-3-hydroxydecanoyl-[acyl-carrier-protein]:NADP+ oxidoreductase, EC 2.3.1.85, 2.3.1.86, 1.1.1.100
   3-oxodecanoyl-[ACP] + H+ + NADPH => (R)-3-hydroxydecanoyl-[ACP] + NADP+  (cytosol)
   Genes: FASN
   Evidence: PMID 11750882, 4452359, 6137188, 7567999, 7834997, 8962082

15. (3R)-3-hydroxydecanoyl-[acyl-carrier-protein] hydro-lyase, EC 2.3.1.85, 4.2.1.59
   (R)-3-hydroxydecanoyl-[ACP] => (2E)-decenoyl-[ACP] + H2O  (cytosol)
   Genes: FASN
   Evidence: PMID 7567999

16. decanoyl-[acp]:NADP+ trans-2-oxidoreductase, EC 2.3.1.85, 1.3.1.39
   (2E)-decenoyl-[ACP] + H+ + NADPH => decanoyl-[ACP] + NADP+  (cytosol)
   Genes: FASN
   Evidence: PMID 7567999

17. fatty-acid synthase system (decanoyl-[ACP]), EC 2.3.1.85, 2.3.1.41, 2.3.1.179
   decanoyl-[ACP] + H+ + malonyl-[ACP] => [ACP] + 3-oxododecanoyl-[ACP] + CO2  (cytosol)
   Genes: OXSM or FASN
   Evidence: PMID 11750882, 4452359, 6137188, 7567999, 7834997, 8962082

18. (3R)-3-hydroxydodecanoyl-[acyl-carrier-protein]:NADP+ oxidoreductase, EC 2.3.1.85, 2.3.1.86, 1.1.1.100
   3-oxododecanoyl-[ACP] + H+ + NADPH => D-3-hydroxydodecanoyl-[ACP] + NADP+  (cytosol)
   Genes: FASN
   Evidence: PMID 11750882, 4452359, 6137188, 7567999, 7834997, 8962082

19. (3R)-3-hydroxydodecanoyl-[acyl-carrier-protein] hydro-lyase, EC 2.3.1.85, 4.2.1.59
   D-3-hydroxydodecanoyl-[ACP] => (2E)-dodecenoyl-[ACP] + H2O  (cytosol)
   Genes: FASN
   Evidence: PMID 7567999

20. dodecanoyl-[acp]:NADP+ trans-2-oxidoreductase, EC 2.3.1.85, 1.3.1.39
   (2E)-dodecenoyl-[ACP] + H+ + NADPH => dodecanoyl-[ACP] + NADP+  (cytosol)
   Genes: FASN
   Evidence: PMID 7567999

21. fatty-acid synthase system (dodecanoyl-[ACP]), EC 2.3.1.85, 2.3.1.41, 2.3.1.179
   dodecanoyl-[ACP] + H+ + malonyl-[ACP] => [ACP] + 3-oxotetradecanoyl-[ACP] + CO2  (cytosol)
   Genes: OXSM or FASN
   Evidence: PMID 11750882, 4452359, 6137188, 7567999, 7834997, 8962082

22. (3R)-3-hydroxytetradecanoyl-[acyl-carrier-protein]:NADP+ oxidoreductase, EC 2.3.1.85, 2.3.1.86, 1.1.1.100
   3-oxotetradecanoyl-[ACP] + H+ + NADPH <=> HMA + NADP+  (cytosol)
   Genes: FASN
   Evidence: PMID 11750882, 4452359, 6137188, 7567999, 7834997, 8962082

23. (3R)-3-hydroxytetradecanoyl-[acyl-carrier-protein] hydro-lyase, EC 2.3.1.85, 4.2.1.59
   HMA => (2E)-tetradecenoyl-[ACP] + H2O  (cytosol)
   Genes: FASN
   Evidence: PMID 7567999

24. tetradecanoyl-[acp]:NADP+ trans-2-oxidoreductase, EC 2.3.1.85, 1.3.1.39
   (2E)-tetradecenoyl-[ACP] + H+ + NADPH => NADP+ + tetradecanoyl-[ACP]  (cytosol)
   Genes: FASN
   Evidence: PMID 7567999

25. fatty-acid synthase system (malonyl-[ACP]), EC 2.3.1.85, 2.3.1.41, 2.3.1.179
   H+ + malonyl-[ACP] + tetradecanoyl-[ACP] => [ACP] + 3-oxohexadecanoyl-[ACP] + CO2  (cytosol)
   Genes: OXSM or FASN
   Evidence: PMID 11750882, 4452359, 6137188, 7567999, 7834997, 8962082

26. (3R)-3-hydroxypalmitoyl-[acyl-carrier-protein]:NADP+ oxidoreductase, EC 2.3.1.85, 2.3.1.86, 1.1.1.100
   3-oxohexadecanoyl-[ACP] + H+ + NADPH => (R)-3-hydroxypalmitoyl-[ACP] + NADP+  (cytosol)
   Genes: FASN
   Evidence: PMID 11750882, 4452359, 6137188, 7567999, 7834997, 8962082

27. (3R)-3-hydroxypalmitoyl-[acyl-carrier-protein] hydro-lyase, EC 2.3.1.85, 4.2.1.59
   (R)-3-hydroxypalmitoyl-[ACP] => (2E)-hexadecenoyl-[ACP] + H2O  (cytosol)
   Genes: FASN
   Evidence: PMID 7567999

28. hexadecanoyl-[acp]:NADP+ trans-2-oxidoreductase, EC 2.3.1.85, 1.3.1.39
   (2E)-hexadecenoyl-[ACP] + H+ + NADPH => hexadecanoyl-[ACP] + NADP+  (cytosol)
   Genes: FASN
   Evidence: PMID 7567999

29. acetyl-CoA:carbon-dioxide ligase (ADP-forming), EC 6.4.1.2
   acetyl-CoA + carboxybiotin-carboxyl-carrier => apoC-lys_btn + malonyl-CoA  (mitochondria)
   Genes: ACACB
   Evidence: PMID 10677481, 16721829, 17126822, 235695, 24055, 6116153, 6116159, 6116163, 6138355, 7732023, 9099716

30. MAR20112, EC 6.4.1.2
   apoC-lys_btn + ATP + HCO3- => ADP + carboxybiotin-carboxyl-carrier + H+ + Pi  (mitochondria)
   Genes: ACACB
   Evidence: PMID 10677481, 16721829, 17126822, 235695, 24055, 6116153, 6116159, 6116163, 6138355, 7732023, 9099716

31. biotin-carboxyl-carrier-protein:carbon-dioxide ligase (ADP-forming), EC 6.3.4.14
   apoC-lys_btn + ATP + HCO3- => ADP + carboxybiotin-carboxyl-carrier + H+ + Pi  (cytosol)
   Genes: ACACA

32. carboxybiotin-carboxyl-carrier-protein:acetyl-CoA carboxytransferase, EC 6.4.1.2
   acetyl-CoA + carboxybiotin-carboxyl-carrier => apoC-lys_btn + malonyl-CoA  (cytosol)
   Genes: ACACA

Genes: OXSM, FASN, PECR, MECR, ACACB, ACACA

Subsystem: Fatty acid biosynthesis (even-chain)